208480.4 (emmamglass/ProbioticsAndWomensHealth): Histidine metabolism
Organism: Bowdeniella nasicola
15 reactions and 17 genes.
The model file names no subsystems; reactions are grouped by the subsystem or pathway that their identifiers have in BiGG, VMH, KEGG or MetaCyc, so a group may be only a fragment of its pathway.
Identifiers like pei:H9L10_12410 are KEGG genes, often of other species, which seem to stand in for this genome's matching genes.

reaction | equation | compartment | EC | gene rule | PMID
4,5-Dihydro-4-oxo-5-imidazolepropanoate hydro-lyase | 4-Imidazolone-5-propanoate ⇌ H2O + Urocanate | cytosol | 4.2.1.49 | pei:H9L10_12410 | -
4-imidazolone-5-propanoate amidohydrolase | H2O + 4-Imidazolone-5-propanoate → N-Formimino-L-glutamate | cytosol | 3.5.2.7 | jme:EEW87_011560 | -
N-Formimino-L-glutamate iminohydrolase | H2O + N-Formimino-L-glutamate ⇌ N-Formyl-L-glutamate + NH3 | cytosol | 3.5.3.13 | mym:A176_005959 | -
N-Formyl-L-glutamate amidohydrolase | N-Formyl-L-glutamate + H2O ⇌ L-Glutamate + Formate | cytosol | 3.5.1.68 | cig:E7741_09030 | -
5-Amino-2-oxopentanoate:2-oxoglutarate aminotransferase | imidazole acetol-phosphate + L-Glutamate ⇌ L-histidinol-phosphate + 2-Oxoglutarate | cytosol | 2.6.1.9 | gez:FE251_14975 or avc:NCTC10951_01052 | -
HISTIDPHOS-RXN | H2O + L-histidinol-phosphate → Phosphate + L-Histidinol | cytosol | 3.1.3.15 | gez:FE251_03360 | -
Histidinol dehydrogenase | L-Histidinol + NAD ⇌ NADH + H+ + L-Histidinal | cytosol | 1.1.1.23 | gez:FE251_05425 | -
Histidinal dehydrogenase | L-Histidinal + H2O + NAD ⇌ NADH + 2 H+ + L-Histidine | cytosol | 1.1.1.23 | gez:FE251_05425 | -
L-Histidine Ammonia-Lyase (Urocanate-Forming) | L-Histidine → Urocanate + NH3 | cytosol | 4.3.1.3 | jli:EXU32_11795 | -
Phosphoribosyladenosine Triphosphate:Pyrophosphate Phosphoribosyltransferase | ATP + PRPP → PPi + H+ + Phosphoribosyl-ATP | cytosol | 2.4.2.17 | gez:FE251_07265 | -
Phosphoribosyl-Atp Pyrophosphatase | Phosphoribosyl-ATP + H2O → Phosphoribosyl-AMP + PPi + 2 H+ | cytosol | 3.6.1.31 | micg:GJV80_10670 | -
1-(5-phospho-D-ribosyl)-AMP 1,6-hydrolase | H2O + Phosphoribosyl-AMP ⇌ phosphoribosylformiminoaicar-phosphate | cytosol | 3.5.4.19 | fsl:EJO69_03215 | -
1-(5-Phosphoribosyl)-5-[(5-Phosphoribosylamino)Methylideneamino]Imidazole-4-Carboxamide Ketol-Isomerase | phosphoribosylformiminoaicar-phosphate ⇌ phosphoribulosylformimino-AICAR-phosphate | cytosol | 5.3.1.16 | bfm:BP422_22365 | -
GLUTAMIDOTRANS-RXN | phosphoribulosylformimino-AICAR-phosphate + L-Glutamine → L-Glutamate + H+ + D-erythro-imidazol-glycerol-phosphate + AICAR | cytosol | 2.4.2.-, 4.1.3.-, 4.3.2.10 | prv:G7070_15100 or rsy:RSUY_05230 or avc:NCTC10951_01048 | -
D-erythro-1-(Imidazol-4-yl)glycerol 3-phosphate hydro-lyase | D-erythro-imidazol-glycerol-phosphate → H2O + imidazole acetol-phosphate | cytosol | 4.2.1.19 | bgx:ESN35_02910 | -